Lysine degradation in Pseudomonas aeruginosa
Subsystem of Pseudomonas_aeruginosa_UCBPP-PA14_SEED_model (liaochen1988/Source_code_for_Pseudomonas_Metabolomics_Paper), a genome-scale metabolic model of Pseudomonas aeruginosa. It holds 12 reactions and 12 genes.
The model file names no subsystems; reactions are grouped by the subsystem or pathway that their identifiers have in BiGG, VMH, KEGG or MetaCyc, so a group may be only a fragment of its pathway.

1. L-3-Aminobutyryl-CoA ammonia-lyase (rxn02170_c0), EC 4.3.1.14
   L-3-Aminobutyryl-CoA <=> NH3 + H+ + Crotonyl-CoA  (cytosol_0)
   Genes: fig|287.6656.peg.1698

2. Butanoyl-CoA:(acceptor) 2,3-oxidoreductase (rxn00868_c0), EC 1.3.1.44, 1.3.8.1
   NADH + H+ + Crotonyl-CoA => NAD + Butyryl-CoA  (cytosol_0)
   Genes: fig|287.6656.peg.2636 or fig|287.6656.peg.2872

3. 6-Amino-2-oxohexanoate cyclation (rxn02916_c0)
   2-Oxo-6-aminocaproate => H2O + H+ + delta1-Piperideine-2-carboxylate  (cytosol_0)
   Genes: unknown gene

4. L-Pipecolate:oxygen 1,6-oxidoreductase (rxn01580_c0), EC 1.5.3.7
   O2 + L-Pipecolate => H2O2 + H+ + delta1-Piperideine-6-L-carboxylate  (cytosol_0)
   Genes: fig|287.6656.peg.4266

5. rxn06515 (rxn06515_c0), EC 2.1.1.43, 2.1.1.59, 2.1.1.60
   S-Adenosyl-L-methionine + Protein lysine <=> S-Adenosyl-homocysteine + H+ + Protein N6-methyl-L-lysine  (cytosol_0)
   Genes: fig|287.6656.peg.1920

6. S-Adenosyl-L-methionine:cytochrome-c-L-lysine N6-methyltransferase (rxn06805_c0), EC 2.1.1.43, 2.1.1.59, 2.1.1.60
   S-Adenosyl-L-methionine + Protein N6,N6-dimethyl-L-lysine <=> S-Adenosyl-homocysteine + Protein N6,N6,N6-trimethyl-L-lysine  (cytosol_0)
   Genes: fig|287.6656.peg.1920

7. S-Adenosyl-L-methionine:cytochrome-c-L-lysine N6-methyltransferase (rxn06804_c0), EC 2.1.1.43, 2.1.1.59, 2.1.1.60
   S-Adenosyl-L-methionine + Protein N6-methyl-L-lysine <=> S-Adenosyl-homocysteine + H+ + Protein N6,N6-dimethyl-L-lysine  (cytosol_0)
   Genes: fig|287.6656.peg.1920

8. 5-Aminopentanamide amidohydrolase (rxn01630_c0), EC 3.5.1.30
   H2O + 5-Aminopentanamide => NH3 + 5-Aminopentanoate  (cytosol_0)
   Genes: fig|287.6656.peg.1461 or fig|287.6656.peg.1461

9. N2 D 1 carboxylethyl L lysine NADP oxidoreductase L lysine forming (rxn00314_c0), EC 1.5.1.16
   H2O + NADP + Lysopine <=> NADPH + Pyruvate + L-Lysine + H+  (cytosol_0)
   Genes: fig|287.6656.peg.431

10. L lysine carboxy lyase cadaverine forming (rxn00322_c0), EC 4.1.1.18
   L-Lysine + H+ => CO2 + Cadaverine  (cytosol_0)
   Genes: fig|287.6656.peg.3420

11. lysine racemase (rxn00320_c0), EC 5.1.1.5, 5.1.1.9
   L-Lysine <=> D-Lysine  (cytosol_0)
   Genes: fig|287.6656.peg.3509 or fig|287.6656.peg.5732 or fig|287.6656.peg.2073

12. D-2,6-Diaminohexanoic acid 5,6-aminomutase (rxn02045_c0), EC 5.4.3.4
   D-Lysine <=> 2,5-Diaminohexanoate  (cytosol_0)
   Genes: fig|287.6656.peg.1022